# Atrazine degradation - Pseudomonas chlororaphis subsp. piscium
KEGG pathway pchp00791
Organism: Pseudomonas chlororaphis subsp. piscium (Prokaryotes > Bacteria > other Gammaproteobacteria > Pseudomonas)
Derived from the reference map by orthology, which does not show that the pathway is active here.
Only part of this genome's gene assignments is listed here.
Class: Metabolism > Xenobiotics biodegradation and metabolism

Reactions
- Urea => CO2. Urea + H2O <=> CO2 + 2 Ammonia (R00131, EC 3.5.1.5). Catalysed by urease subunit alpha: C4K32_0638; urease subunit beta: C4K32_0639; urease subunit gamma: C4K32_0642.
- Urea => Urea-1-carboxylate. ATP + Urea + HCO3- <=> ADP + Orthophosphate + Urea-1-carboxylate (R00774, EC 6.3.4.6). Catalysed by urea/guanidine carboxylase: C4K32_4730.
- Urea => HCO3-. Urea + 2 H2O <=> HCO3- + 2 Ammonia (R13420, EC 3.5.1.5). Catalysed by urease subunit alpha: C4K32_0638; urease subunit beta: C4K32_0639; urease subunit gamma: C4K32_0642.
- ATP + Guanidine + HCO3- <=> ADP + Orthophosphate + Carboxyguanidine (R13626, EC 6.3.4.26). Catalysed by urea/guanidine carboxylase: C4K32_4730.
